bigg_universe (cdanielmachado/carveme): Transport, Outer Membrane Porin (part 2 of 2)
Organism: an organism or community that the file does not name
304 reactions.
The model file names no subsystems; reactions are grouped by the subsystem or pathway that their identifiers have in BiGG, VMH, KEGG or MetaCyc, so a group may be only a fragment of its pathway.

149. Glucose transport via diffusion (extracellular to periplasm) (GLCtex)
   D-Glucose [extracellular space] <=> D-Glucose [periplasm]

150. L-glutamine transport via diffusion (extracellular to periplasm) (GLNtex)
   L-Glutamine [extracellular space] <=> L-Glutamine [periplasm]

151. L-glutamate transport via diffusion (extracellular to periplasm) (GLUtex)
   L-Glutamate [extracellular space] <=> L-Glutamate [periplasm]

152. Glyceraldehyde transport via diffusion (extracellular to periplasm) (GLYALDtex)
   D-Glyceraldehyde [extracellular space] <=> D-Glyceraldehyde [periplasm]

153. Glycine betaine transport via diffusion (extracellular to periplasm) (GLYBtex)
   Glycine betaine [extracellular space] <=> Glycine betaine [periplasm]

154. Glycerol-2-phosphate transport via diffusion (extracellular to periplasm) (GLYC2Ptex)
   Glycerol 2-phosphate [extracellular space] <=> Glycerol 2-phosphate [periplasm]

155. Glycerol-3-phosphate transport via diffusion (extracellular to periplasm) (GLYC3Ptex)
   Glycerol 3-phosphate [extracellular space] <=> Glycerol 3-phosphate [periplasm]

156. D-glycerate transport via diffusion (extracellular to periplasm) (GLYCAtex)
   (R)-Glycerate [extracellular space] <=> (R)-Glycerate [periplasm]

157. Glycolate transport via diffusion (extracellular to periplasm) (GLYCLTtex)
   Glycolate [extracellular space] <=> Glycolate [periplasm]

158. Glycerol transport via diffusion (extracellular to periplasm) (GLYCtex)
   Glycerol [extracellular space] <=> Glycerol [periplasm]

159. Glycine transport via diffusion (extracellular to periplasm) (GLYtex)
   Glycine [extracellular space] <=> Glycine [periplasm]

160. GMP transport via diffusion (extracellular to periplasm) (GMPtex)
   GMP [extracellular space] <=> GMP [periplasm]

161. Guanosine transport via diffusion (extracellular to periplasm) (GSNtex)
   Guanosine [extracellular space] <=> Guanosine [periplasm]

162. Glutathione (ox) transport via diffusion (extracellular to periplasm) (GTHOXtex)
   Oxidized glutathione [extracellular space] <=> Oxidized glutathione [periplasm]

163. Glutathione transport via diffusion (extracellular to periplasm) (GTHRDtex)
   Reduced glutathione [extracellular space] <=> Reduced glutathione [periplasm]

164. GTP transport via diffusion (extracellular to periplasm) (GTPtex)
   GTP [extracellular space] <=> GTP [periplasm]

165. Hydrogen peroxide transport via diffusion (external) (H2O2tex)
   Hydrogen peroxide [extracellular space] <=> Hydrogen peroxide [periplasm]

166. H2O transport via diffusion (extracellular to periplasm) (H2Otex)
   H2O [extracellular space] <=> H2O [periplasm]

167. H2s transport via diffusion (extracellular to periplasm) (H2Stex)
   Hydrogen sulfide [extracellular space] <=> Hydrogen sulfide [periplasm]

168. Hydrogen transport via diffusion (extracellular to periplasm) (H2tex)
   Hydrogen [extracellular space] <=> Hydrogen [periplasm]

169. 3-hydroxycinnamic acid transport via diffusion (extracellular to periplasm) (HCINNMtex)
   3-hydroxycinnamic acid [extracellular space] <=> 3-hydroxycinnamic acid [periplasm]

170. Mercury (Hg+2) transport via diffusion (extracellular to periplasm) (HG2tex)
   Mercury charged 2 [extracellular space] <=> Mercury charged 2 [periplasm]

171. L-histidine transport via diffusion (extracellular to periplasm) (HIStex)
   L-Histidine [extracellular space] <=> L-Histidine [periplasm]

172. L-homoserine transport via diffusion (extracellular to periplasm) (HOMtex)
   L-Homoserine [extracellular space] <=> L-Homoserine [periplasm]

173. 3-(3-hydroxyphenyl)propionate transport via diffusion (extracellular to periplasm) (HPPPNtex)
   3-(3-hydroxy-phenyl)propionate [extracellular space] <=> 3-(3-hydroxy-phenyl)propionate [periplasm]

174. Hexanoate transport via diffusion (extracellular to periplasm) (HXAtex)
   Hexanoate (n-C6:0) [extracellular space] <=> Hexanoate (n-C6:0) [periplasm]

175. Hypoxanthine transport via diffusion (extracellular to periplasm) (HYXNtex)
   Hypoxanthine [extracellular space] <=> Hypoxanthine [periplasm]

176. Proton transport via diffusion (extracellular to periplasm) (Htex)
   H+ [extracellular space] <=> H+ [periplasm]

177. Citrate transport via diffusion extracellular to periplasm (ICITtex)
   Isocitrate [extracellular space] <=> Isocitrate [periplasm]

178. L-idonate transport via diffusion (extracellular to periplasm) (IDONtex)
   L-Idonate [extracellular space] <=> L-Idonate [periplasm]

179. L-isoleucine transport via diffusion (extracellular to periplasm) (ILEtex)
   L-Isoleucine [extracellular space] <=> L-Isoleucine [periplasm]

180. IMP transport via diffusion (extracellular to periplasm) (IMPtex)
   IMP [extracellular space] <=> IMP [periplasm]

181. Indole transport via diffusion (extracellular to periplasm) (INDOLEtex)
   Indole [extracellular space] <=> Indole [periplasm]

182. Inositol transport via diffusion (extracellular to periplasm) (INSTtex)
   Myo-Inositol [extracellular space] <=> Myo-Inositol [periplasm]

183. Isethionate transport via diffusion (extracellular to periplasm) (ISETACtex)
   Isethionic acid [extracellular space] <=> Isethionic acid [periplasm]

184. Potassium transport via diffusion (extracellular to periplasm) (Ktex)
   Potassium [extracellular space] <=> Potassium [periplasm]

185. L-alanyl-D-glutamate transport via diffusion (extracellular to periplasm) (LALADGLUtex)
   L-alanine-D-glutamate [extracellular space] <=> L-alanine-D-glutamate [periplasm]

186. L-alanyl-L-glutamate transport via diffusion (extracellular to periplasm) (LALALGLUtex)
   L-alanine-L-glutamate [extracellular space] <=> L-alanine-L-glutamate [periplasm]

187. Lactose transport via diffusion (extracellular to periplasm) (LCTStex)
   Lactose [extracellular space] <=> Lactose [periplasm]

188. L-leucine transport via diffusion (extracellular to periplasm) (LEUtex)
   L-Leucine [extracellular space] <=> L-Leucine [periplasm]

189. Lipoate transport via diffusion (extracellular to periplasm) (LIPOtex)
   Lipoate [extracellular space] <=> Lipoate [periplasm]

190. L-lysine transport via diffusion (extracellular to periplasm) (LYStex)
   L-Lysine [extracellular space] <=> L-Lysine [periplasm]

191. L-Lyxose transport via diffusion (extracellular to periplasm) (LYXtex)
   L-Lyxose [extracellular space] <=> L-Lyxose [periplasm]

192. L-lactate transport via diffusion (extracellular to periplasm) (L_LACtex)
   L-Lactate [extracellular space] <=> L-Lactate [periplasm]

193. D-Malate transport via diffusion (extracellular to periplasm) (MALDtex)
   D-Malate [extracellular space] <=> D-Malate [periplasm]

194. Malate transport via diffusion (extracellular to periplasm) (MALtex)
   L-Malate [extracellular space] <=> L-Malate [periplasm]

195. Mannose 6-phosphate transport via diffusion (extracellular to periplasm) (MAN6Ptex)
   D-Mannose 6-phosphate [extracellular space] <=> D-Mannose 6-phosphate [periplasm]

196. 2-O-alpha-mannosyl-D-glycerate transport via diffusion (extracellular to periplasm) (MANGLYCtex)
   2(alpha-D-Mannosyl)-D-glycerate [extracellular space] <=> 2(alpha-D-Mannosyl)-D-glycerate [periplasm]

197. D-mannose transport via diffusion (extracellular to periplasm) (MANtex)
   D-Mannose [extracellular space] <=> D-Mannose [periplasm]

198. Melibiose transport via diffusion (extracellular to periplasm) (MELIBtex)
   Melibiose [extracellular space] <=> Melibiose [periplasm]

199. Methanol transport via diffusion (extracellular to periplasm) (MEOHtex)
   Methanol [extracellular space] <=> Methanol [periplasm]

200. D-methionine transport via diffusion (extracellular to periplasm) (METDtex)
   D-Methionine [extracellular space] <=> D-Methionine [periplasm]

201. L-methionine S-oxide diffusion (extracellular) (METSOX1tex)
   L-Methionine Sulfoxide [extracellular space] <=> L-Methionine Sulfoxide [periplasm]

202. L-methionine R-oxide diffusion (extracellular) (METSOX2tex)
   L-methionine-R-sulfoxide [extracellular space] <=> L-methionine-R-sulfoxide [periplasm]

203. L-methionine transport via diffusion (extracellular to periplasm) (METtex)
   L-Methionine [extracellular space] <=> L-Methionine [periplasm]

204. Magnesium (Mg+2) transport via diffusion (extracellular to periplasm) (MG2tex)
   Magnesium [extracellular space] <=> Magnesium [periplasm]

205. Minocycline transport via diffusion (extracellular to periplasm) (MINCYCtex)
   Minocycline [extracellular space] <=> Minocycline [periplasm]

206. S-methyl-L-methionine transport via diffusion (extracellular to periplasm) (MMETtex)
   S-Methyl-L-methionine [extracellular space] <=> S-Methyl-L-methionine [periplasm]

207. Mannitol transport via diffusion (extracellular to periplasm) (MNLtex)
   D-Mannitol [extracellular space] <=> D-Mannitol [periplasm]

208. Manganese (Mn+2) transport via diffusion (extracellular to periplasm) (MNtex)
   Manganese [extracellular space] <=> Manganese [periplasm]

209. Molybdate transport via diffusion (extracellular to periplasm) (MOBDtex)
   Molybdate [extracellular space] <=> Molybdate [periplasm]

210. Methanesulfonate transport via diffusion (extracellular to periplasm) (MSO3tex)
   Methanesulfonate [extracellular space] <=> Methanesulfonate [periplasm]

211. Nitrious oxide transport via diffusion (extracellular to periplasm) (N2Otex)
   Nitrous oxide [extracellular space] <=> Nitrous oxide [periplasm]

212. Nicotinic acid transport via diffusion (extracellular to periplasm) (NACtex)
   Nicotinate [extracellular space] <=> Nicotinate [periplasm]

213. Sodium transport via diffusion (extracellular to periplasm) (NAtex)
   Sodium [extracellular space] <=> Sodium [periplasm]

214. Ammonia transport via diffusion (extracellular to periplasm) (NH4tex)
   Ammonium [extracellular space] <=> Ammonium [periplasm]

215. Nickel transport via diffusion (extracellular to periplasm) (NI2tex)
   Nickel [extracellular space] <=> Nickel [periplasm]

216. NMN transport via diffusion (extracellular to periplasm) (NMNtex)
   NMN [extracellular space] <=> NMN [periplasm]

217. Nitrite transport via diffusion (extracellular to periplasm) (NO2tex)
   Nitrite [extracellular space] <=> Nitrite [periplasm]

218. Nitrate transport via diffusion (extracellular to periplasm) (NO3tex)
   Nitrate [extracellular space] <=> Nitrate [periplasm]

219. Nitric oxide transport via diffusion (extracellular to periplasm) (NOtex)
   Nitric oxide [extracellular space] <=> Nitric oxide [periplasm]

220. Superoxide anion transport via diffusion (extracellular to periplasm) (O2Stex)
   Superoxide anion [extracellular space] <=> Superoxide anion [periplasm]

221. Oxygen transport via diffusion (extracellular to periplasm) (O2tex)
   O2 [extracellular space] <=> O2 [periplasm]

222. Oxaloacetate transport via diffusion extracellular to periplasm (OAAtex), EC 5.3.2.2
   Oxaloacetate [extracellular space] <=> Oxaloacetate [periplasm]

223. Octanoate transport via diffusion (extracellular to periplasm) (OCTAtex)
   Octanoate (n-C8:0) [extracellular space] <=> Octanoate (n-C8:0) [periplasm]

224. Ornithine transport via diffusion (extracellular to periplasm) (ORNtex)
   Ornithine [extracellular space] <=> Ornithine [periplasm]

225. Orotate transport via diffusion (extracellular to periplasm) (OROTtex)
   Orotate [extracellular space] <=> Orotate [periplasm]

226. Phenethylacetaldehyde transport via diffusion (extracellular to periplasm) (PACALDtex)
   Phenylacetaldehyde [extracellular space] <=> Phenylacetaldehyde [periplasm]

227. Phenethylamine transport via diffusion (extracellular to periplasm) (PEAMNtex)
   Phenethylamine [extracellular space] <=> Phenethylamine [periplasm]

228. Phosphoenolpyruvate transport via diffusion extracellular to periplasm (PEPtex)
   Phosphoenolpyruvate [extracellular space] <=> Phosphoenolpyruvate [periplasm]

229. L-phenylalanine transport via diffusion (extracellular to periplasm) (PHEtex)
   L-Phenylalanine [extracellular space] <=> L-Phenylalanine [periplasm]

230. Phosphate transport via diffusion (extracellular to periplasm) (PItex)
   Phosphate [extracellular space] <=> Phosphate [periplasm]

231. Pantothenate transport via diffusion (extracellular to periplasm) (PNTOtex)
   (R)-Pantothenate [extracellular space] <=> (R)-Pantothenate [periplasm]

232. Propanal transport via diffusion (extracellular to periplasm) (PPALtex)
   Propanal [extracellular space] <=> Propanal [periplasm]

233. Propionate transport via diffusion (PPAtex)
   Propionate (n-C3:0) [extracellular space] <=> Propionate (n-C3:0) [periplasm]

234. 3-phenylpropionate transport via diffusion (extracellular to periplasm) (PPPNtex)
   Phenylpropanoate [extracellular space] <=> Phenylpropanoate [periplasm]

235. Phosphonate transport via diffusion (extracellular to periplasm) (PPTtex)
   Phosphonate [extracellular space] <=> Phosphonate [periplasm]

236. L-Prolinylglycine transport via diffusion (extracellular to periplasm) (PROGLYtex)
   L-Prolinylglycine [extracellular space] <=> L-Prolinylglycine [periplasm]

237. L-proline transport via diffusion (extracellular to periplasm) (PROtex)
   L-Proline [extracellular space] <=> L-Proline [periplasm]

238. Psicoselysine transporter via diffusion (extracellular) (PSCLYStex)
   Psicoselysine [extracellular space] <=> Psicoselysine [periplasm]

239. Phospho-L-serine transport via diffusion (extracellular to periplasm) (PSERtex)
   O-Phospho-L-serine [extracellular space] <=> O-Phospho-L-serine [periplasm]

240. Pseudouridine transport via diffusion (extracellular to periplasm) (PSURItex)
   Pseudouridine [extracellular space] <=> Pseudouridine [periplasm]

241. Putrescine transport via diffusion (extracellular to periplasm) (PTRCtex)
   Putrescine [extracellular space] <=> Putrescine [periplasm]

242. Pyridoxamine transport via diffusion (extracellular) (PYDAMtex)
   Pyridoxamine [extracellular space] <=> Pyridoxamine [periplasm]

243. Pyridoxine transport via diffusion (extracellular) (PYDXNtex)
   Pyridoxine [extracellular space] <=> Pyridoxine [periplasm]

244. Pyridoxal transport via diffusion (extracellular) (PYDXtex)
   Pyridoxal [extracellular space] <=> Pyridoxal [periplasm]

245. Pyruvate transport via diffusion (extracellular to periplasm) (PYRtex)
   Pyruvate [extracellular space] <=> Pyruvate [periplasm]

246. Quinate transport via diffusion (extracellular to periplasm) (QUIN2tex)
   Quinate [extracellular space] <=> Quinate [periplasm]

247. Ribose 5-phosphate transport via diffusion (extracellular to periplasm) (R5Ptex)
   Alpha-D-Ribose 5-phosphate [extracellular space] <=> Alpha-D-Ribose 5-phosphate [periplasm]

248. Raffinose transport transport via diffusion extracellular to periplasm (RAFFtex)
   Raffinose C18H32O16 [extracellular space] <=> Raffinose C18H32O16 [periplasm]

249. Residual atoms of reaction DMBZIDSYN transport via diffusion extracellular to periplasm (REMNANT1tex)
   Residual-atoms-of-reaction-DMBZIDSYN [extracellular space] <=> Residual-atoms-of-reaction-DMBZIDSYN [periplasm]

250. Ribose transport via diffusion (extracellular to periplasm) (RIBtex)
   D-Ribose [extracellular space] <=> D-Ribose [periplasm]

251. L-rhamnose transport via diffusion (extracellular to periplasm) (RMNtex)
   L-Rhamnose [extracellular space] <=> L-Rhamnose [periplasm]

252. Salmochelin SX via diffusion extracellular to periplasm (SALCHSXtex)
   Salmochelin-SX [extracellular space] <=> Salmochelin-SX [periplasm]

253. Salicin transport transport via diffusion extracellular to periplasm (SALCNtex)
   Salicin [extracellular space] <=> Salicin [periplasm]

254. Salicin transport via permease (SALCtpp)
   Salicin [periplasm] <=> Salicin [cytosol]

255. D-sorbitol transport via diffusion (extracellular to periplasm) (SBTtex)
   D-Sorbitol [extracellular space] <=> D-Sorbitol [periplasm]

256. Selenate transport via diffusion (extracellular to periplasm) (SELtex)
   Selenate [extracellular space] <=> Selenate [periplasm]

257. L-serine transport via diffusion (extracellular to periplasm) (SERtex)
   L-Serine [extracellular space] <=> L-Serine [periplasm]

258. Shikimate transport via diffusion (extracellular to periplasm) (SKMtex)
   Shikimate [extracellular space] <=> Shikimate [periplasm]

259. Selenite transport via diffusion (extracellular to periplasm) (SLNTtex)
   Selenite [extracellular space] <=> Selenite [periplasm]

260. SO2 transport via diffusion (extracellular to periplasm) (SO2tex)
   Sulfur dioxide [extracellular space] <=> Sulfur dioxide [periplasm]

261. Sulfite transport via diffusion (extracellular to periplasm) (SO3tex)
   Sulfite [extracellular space] <=> Sulfite [periplasm]

262. Sulfate transport via diffusion (extracellular to periplasm) (SO4tex)
   Sulfate [extracellular space] <=> Sulfate [periplasm]

263. Spermidine transport via diffusion (extracellular to periplasm) (SPMDtex)
   Spermidine [extracellular space] <=> Spermidine [periplasm]

264. Succinate transport via diffusion (extracellular to periplasm) (SUCCtex)
   Succinate [extracellular space] <=> Succinate [periplasm]

265. Sucrose transport transport via diffusion (extracellular to periplasm) (SUCRtex)
   Sucrose [extracellular space] <=> Sucrose [periplasm]

266. Sucrose transport via permease (SUCtpp)
   Sucrose [periplasm] <=> Sucrose [cytosol]

267. Sulfoaceate transport via diffusion (extracellular to periplasm) (SULFACtex)
   Sulfoacetate [extracellular space] <=> Sulfoacetate [periplasm]

268. D Tagatose transport via diffusion extracellular to periplasm (TAGtex)
   D-Tagatose [extracellular space] <=> D-Tagatose [periplasm]

269. D-tartrate transport via diffusion (extracellular to periplasm) (TARTRDtex)
   D-tartrate [extracellular space] <=> D-tartrate [periplasm]

270. Tartrate transport via diffusion (extracellular to periplasm) (TARTRtex)
   L-tartrate [extracellular space] <=> L-tartrate [periplasm]

271. Taurine transport via diffusion (extracellular to periplasm) (TAURtex)
   Taurine [extracellular space] <=> Taurine [periplasm]

272. Thiocyanate transport via diffusion (extracellular to periplasm) (TCYNTtex)
   Thiocyanate [extracellular space] <=> Thiocyanate [periplasm]

273. Tetrathionate transport via diffusion extracellular to periplasm (TETtex)
   Tetrathionate [extracellular space] <=> Tetrathionate [periplasm]

274. Thymidine transport via diffusion (extracellular to periplasm) (THMDtex)
   Thymidine [extracellular space] <=> Thymidine [periplasm]

275. Thiamine transport via diffusion (extracellular to periplasm) (THMtex)
   Thiamin [extracellular space] <=> Thiamin [periplasm]

276. Phospho-L-threonine transport via diffusion (extracellular to periplasm) (THRPtex)
   L-Threonine O-3-phosphate [extracellular space] <=> L-Threonine O-3-phosphate [periplasm]

277. L-threonine transport via diffusion (extracellular to periplasm) (THRtex)
   L-Threonine [extracellular space] <=> L-Threonine [periplasm]

278. Thymine transport via diffusion (extracellular to periplasm) (THYMtex)
   Thymine [extracellular space] <=> Thymine [periplasm]

279. Trimethylamine N-oxide transport via diffusion (extracellular to periplasm) (TMAOtex)
   Trimethylamine N-oxide [extracellular space] <=> Trimethylamine N-oxide [periplasm]

280. Trimethylamine transport via diffusion (extracellular to periplasm) (TMAtex)
   Trimethylamine [extracellular space] <=> Trimethylamine [periplasm]

281. Trehalose transport via diffusion (extracellular to periplasm) (TREtex)
   Trehalose [extracellular space] <=> Trehalose [periplasm]

282. L-tryptophan transport via diffusion (extracellular to periplasm) (TRPtex)
   L-Tryptophan [extracellular space] <=> L-Tryptophan [periplasm]

283. Thiosulfate transport via diffusion (extracellular to periplasm) (TSULtex)
   Thiosulfate [extracellular space] <=> Thiosulfate [periplasm]

284. Tetracycline transport via diffusion (extracellular to periplasm) (TTRCYCtex)
   Tetracycline [extracellular space] <=> Tetracycline [periplasm]

285. Tungstate transport via diffusion (extracellular to periplasm) (TUNGStex)
   Tungstate [extracellular space] <=> Tungstate [periplasm]

286. Tyramine transport via diffusion (extracellular to periplasm) (TYMtex)
   Tyramine [extracellular space] <=> Tyramine [periplasm]

287. Phopho-L-tyrosine transport via diffusion (extracellular to periplasm) (TYRPtex)
   Phosphotyrosine [extracellular space] <=> Phosphotyrosine [periplasm]

288. L-tyrosine transport via diffusion (extracellular to periplasm) (TYRtex)
   L-Tyrosine [extracellular space] <=> L-Tyrosine [periplasm]

289. UDP-N-acetyl-D-glucosamine transport via diffusion (extracellular to periplasm) (UACGAMtex)
   UDP-N-acetyl-D-glucosamine [extracellular space] <=> UDP-N-acetyl-D-glucosamine [periplasm]

290. UDP-N-acetyl-D-galactosamine transport via diffusion (extracellular to periplasm) (UDPACGALtex)
   UDP-N-acetyl-D-galactosamine [extracellular space] <=> UDP-N-acetyl-D-galactosamine [periplasm]

291. UDPgalactose transport via diffusion (extracellular to periplasm) (UDPGALtex)
   UDPgalactose [extracellular space] <=> UDPgalactose [periplasm]

292. UDP-D-glucuronate transport via diffusion (extracellular to periplasm) (UDPGLCURtex)
   UDP-D-glucuronate [extracellular space] <=> UDP-D-glucuronate [periplasm]

293. UDPglucose transport via diffusion (extracellular to periplasm) (UDPGtex)
   UDPglucose [extracellular space] <=> UDPglucose [periplasm]

294. UMP transport via diffusion (extracellular to periplasm) (UMPtex)
   UMP [extracellular space] <=> UMP [periplasm]

295. Uric acid transport (URATEtex)
   Urate [extracellular space] <=> Urate [periplasm]

296. Uracil transport via diffusion (extracellular to periplasm) (URAtex)
   Uracil [extracellular space] <=> Uracil [periplasm]

297. Urea transport via diffusion (extracellular to periplasm) (UREAtex)
   Urea [extracellular space] <=> Urea [periplasm]

298. L-valine transport via diffusion (extracellular to periplasm) (VALtex)
   L-Valine [extracellular space] <=> L-Valine [periplasm]

299. Xanthine transport via diffusion (extracellular to periplasm) (XANtex)
   Xanthine [extracellular space] <=> Xanthine [periplasm]

300. XMP transport via diffusion (extracellular to periplasm) (XMPtex)
   Xanthosine 5'-phosphate [extracellular space] <=> Xanthosine 5'-phosphate [periplasm]

301. Xanthosine transport via diffusion (extracellular to periplasm) (XTSNtex)
   Xanthosine [extracellular space] <=> Xanthosine [periplasm]

302. L-xylulose transport via diffusion (extracellular to periplasm) (XYLUtex)
   L-Xylulose [extracellular space] <=> L-Xylulose [periplasm]

303. D-xylose transport via diffusion (extracellular to periplasm) (XYLtex)
   D-Xylose [extracellular space] <=> D-Xylose [periplasm]

304. Zinc (Zn+2) transport via diffusion (extracellular to periplasm) (Zn2tex)
   Zinc [extracellular space] <=> Zinc [periplasm]